Pathway: Biosynthesis of cofactors - Achromobacter xylosoxidans NCTC10807 (part 2 of 2)
KEGG pathway axx01240
Organism: Achromobacter xylosoxidans NCTC10807 (Prokaryotes > Bacteria > Betaproteobacteria > Achromobacter)
Genes are placed on KEGG's reference pathway by orthology. The organism may not use every step.

[Glutathione biosynthesis, glutamate => glutathione (module M00118, complete in this genome)]
2. gamma-L-Glutamyl-L-cysteine => Glutathione. ATP + gamma-L-Glutamyl-L-cysteine + Glycine <=> ADP + Orthophosphate + Glutathione (R00497, EC 6.3.2.3). Catalysed by glutathione synthase: gshB (ERS451415_02069).

[Riboflavin biosynthesis, plants and bacteria, GTP => riboflavin/FMN/FAD (module M00125, partly present)]
1. GTP => 2,5-Diamino-6-(5-phospho-D-ribosylamino)pyrimidin-4(3H)-one. GTP + 4 H2O <=> Formate + 2,5-Diamino-6-(5-phospho-D-ribosylamino)pyrimidin-4(3H)-one + 2 Orthophosphate (R00425, EC 3.5.4.25). Catalysed by 3,4-dihydroxy 2-butanone 4-phosphate synthase / GTP cyclohydrolase II: ribB_2 (ERS451415_05327).
2. 2,5-Diamino-6-(5-phospho-D-ribosylamino)pyrimidin-4(3H)-one => 5-Amino-6-(5'-phosphoribosylamino)uracil. 2,5-Diamino-6-(5-phospho-D-ribosylamino)pyrimidin-4(3H)-one + H2O <=> 5-Amino-6-(5'-phosphoribosylamino)uracil + Ammonia (R03459, EC 3.5.4.26). Catalysed by diaminohydroxyphosphoribosylaminopyrimidine deaminase / 5-amino-6-(5-phosphoribosylamino)uracil reductase: ribD (ERS451415_00686).
3. 5-Amino-6-(5'-phosphoribosylamino)uracil => 5-Amino-6-(5'-phospho-D-ribitylamino)uracil. 5-Amino-6-(5'-phospho-D-ribitylamino)uracil + NADP+ <=> 5-Amino-6-(5'-phosphoribosylamino)uracil + NADPH + H+ (R03458, EC 1.1.1.193). Catalysed by diaminohydroxyphosphoribosylaminopyrimidine deaminase / 5-amino-6-(5-phosphoribosylamino)uracil reductase: ribD.
4. 5-Amino-6-(5'-phospho-D-ribitylamino)uracil => 5-Amino-6-(1-D-ribitylamino)uracil. Reaction R07280. No gene is listed for this step.
5. New starting compound: D-Ribulose 5-phosphate => L-3,4-Dihydroxybutan-2-one 4-phosphate. D-Ribulose 5-phosphate <=> L-3,4-Dihydroxybutan-2-one 4-phosphate + Formate (R07281, EC 4.1.99.12). Catalysed by 3,4-dihydroxy 2-butanone 4-phosphate synthase: ribB_1 (ERS451415_00060); 3,4-dihydroxy 2-butanone 4-phosphate synthase / GTP cyclohydrolase II: ribB_2.
6. 5-Amino-6-(1-D-ribitylamino)uracil + L-3,4-Dihydroxybutan-2-one 4-phosphate => 6,7-Dimethyl-8-(D-ribityl)lumazine. 5-Amino-6-(1-D-ribitylamino)uracil + L-3,4-Dihydroxybutan-2-one 4-phosphate <=> 6,7-Dimethyl-8-(D-ribityl)lumazine + 2 H2O + Orthophosphate (R04457, EC 2.5.1.78). Catalysed by 6,7-dimethyl-8-ribityllumazine synthase: ribH (ERS451415_05326).
7. 6,7-Dimethyl-8-(D-ribityl)lumazine => Riboflavin. 2 6,7-Dimethyl-8-(D-ribityl)lumazine <=> Riboflavin + 5-Amino-6-(1-D-ribitylamino)uracil (R00066, EC 2.5.1.9). Catalysed by riboflavin synthase: ribE (ERS451415_02339).
8. Riboflavin => FMN. ATP + Riboflavin <=> ADP + FMN (R00549, EC 2.7.1.26). Catalysed by riboflavin kinase / FMN adenylyltransferase: ribF (ERS451415_03879).
9. FMN => FAD. ATP + FMN <=> Diphosphate + FAD (R00161, EC 2.7.7.2). Catalysed by riboflavin kinase / FMN adenylyltransferase: ribF.

[Tetrahydrofolate biosynthesis, mediated by ribA and trpF, GTP => THF (module M00840, partly present)]
1. GTP => 2,5-Diamino-6-(5-phospho-D-ribosylamino)pyrimidin-4(3H)-one. Reaction R00425 (ribB_2), as in step 1 of module M00125.
2. 2,5-Diamino-6-(5-phospho-D-ribosylamino)pyrimidin-4(3H)-one => Dihydroneopterin phosphate. Reaction R11072. No gene is listed for this step.
3. Dihydroneopterin phosphate => 7,8-Dihydroneopterin. Reaction R04621. No gene is listed for this step.
4. 7,8-Dihydroneopterin => 6-(Hydroxymethyl)-7,8-dihydropterin. 7,8-Dihydroneopterin <=> Glycolaldehyde + 6-(Hydroxymethyl)-7,8-dihydropterin (R03504, EC 4.1.2.25). Catalysed by 7,8-dihydroneopterin aldolase/epimerase/oxygenase: folB (ERS451415_00375).
5. 6-(Hydroxymethyl)-7,8-dihydropterin => 6-Hydroxymethyl-7,8-dihydropterin diphosphate. ATP + 6-(Hydroxymethyl)-7,8-dihydropterin <=> AMP + 6-Hydroxymethyl-7,8-dihydropterin diphosphate (R03503, EC 2.7.6.3). Catalysed by 2-amino-4-hydroxy-6-hydroxymethyldihydropteridine diphosphokinase: folK (ERS451415_00906).
6. From the product of step 4: 6-(Hydroxymethyl)-7,8-dihydropterin => Dihydropteroate. 6-(Hydroxymethyl)-7,8-dihydropterin + 4-Aminobenzoate <=> Dihydropteroate + H2O (R03066, EC 2.5.1.15). Catalysed by dihydropteroate synthase: folP_2 (ERS451415_04827).
7. From the product of step 5: 6-Hydroxymethyl-7,8-dihydropterin diphosphate => Dihydropteroate. 6-Hydroxymethyl-7,8-dihydropterin diphosphate + 4-Aminobenzoate <=> Diphosphate + Dihydropteroate (R03067, EC 2.5.1.15). Catalysed by dihydropteroate synthase: folP_2.
8. Dihydropteroate => Dihydrofolate. ATP + Dihydropteroate + L-Glutamate <=> ADP + Orthophosphate + Dihydrofolate (R02237, EC 6.3.2.12, 6.3.2.17). Catalysed by dihydrofolate synthase / folylpolyglutamate synthase: folC (ERS451415_02471).
9. Dihydrofolate <=> Tetrahydrofolate. Tetrahydrofolate + NAD+ <=> Dihydrofolate + NADH + H+ (R00936, EC 1.5.1.3). Catalysed by dihydrofolate reductase: dhfrIII (ERS451415_05406). Alternatively: Tetrahydrofolate + NADP+ <=> Dihydrofolate + NADPH + H+ (R00939, EC 1.5.1.3). Catalysed by dihydrofolate reductase: dhfrIII.

[NAD biosynthesis, tryptophan => quinolinate => NAD (module M00912, partly present)]
1. L-Tryptophan => L-Formylkynurenine. L-Tryptophan + Oxygen <=> L-Formylkynurenine (R00678, EC 1.13.11.11). Catalysed by tryptophan 2,3-dioxygenase: kynA (ERS451415_01660).
2. L-Formylkynurenine => L-Kynurenine. L-Formylkynurenine + H2O <=> Formate + L-Kynurenine (R01959, EC 3.5.1.9). Catalysed by arylformamidase: aes_1 (ERS451415_00459), aes_2 (ERS451415_04167); arylformamidase: kynB (ERS451415_01661).
3. L-Kynurenine => 3-Hydroxy-L-kynurenine. Reaction R01960. No gene is listed for this step.
4. 3-Hydroxy-L-kynurenine => 3-Hydroxyanthranilate. 3-Hydroxy-L-kynurenine + H2O <=> 3-Hydroxyanthranilate + L-Alanine (R02668, EC 3.7.1.3). Catalysed by kynureninase: kynU (ERS451415_05091).
5. 3-Hydroxyanthranilate => 2-Amino-3-carboxymuconate semialdehyde. 3-Hydroxyanthranilate + Oxygen <=> 2-Amino-3-carboxymuconate semialdehyde (R02665, EC 1.13.11.6). Catalysed by 3-hydroxyanthranilate 3,4-dioxygenase: ERS451415_05311.
6. 2-Amino-3-carboxymuconate semialdehyde => Quinolinate. Quinolinate + H2O <=> 2-Amino-3-carboxymuconate semialdehyde (R04293). Non-enzymatic.
7. Quinolinate => Nicotinate D-ribonucleotide. Reaction R03348 (nadC), as in step 3 of module M00115.
8. Nicotinate D-ribonucleotide => Deamino-NAD+. Reaction R03005 (nadD), as in step 4 of module M00115.
9. Deamino-NAD+ => NAD+. Reaction R00257 (nadE), as in step 5 of module M00115.

[De novo pyrimidine biosynthesis, glutamine (+ PRPP) => UMP (module M00051, partly present)]
1. L-Glutamine => Carbamoyl phosphate. 2 ATP + L-Glutamine + HCO3- + H2O <=> 2 ADP + Orthophosphate + L-Glutamate + Carbamoyl phosphate (R00575, EC 6.3.5.5). Catalysed by carbamoyl-phosphate synthase large subunit: carB (ERS451415_04842); carbamoyl-phosphate synthase small subunit: carA (ERS451415_04843).
2. Carbamoyl phosphate => N-Carbamoyl-L-aspartate. Carbamoyl phosphate + L-Aspartate <=> Orthophosphate + N-Carbamoyl-L-aspartate (R01397, EC 2.1.3.2). Catalysed by aspartate carbamoyltransferase catalytic subunit: pyrB_1 (ERS451415_00609), pyrB_2 (ERS451415_01738).
3. N-Carbamoyl-L-aspartate => (S)-Dihydroorotate. (S)-Dihydroorotate + H2O <=> N-Carbamoyl-L-aspartate (R01993, EC 3.5.2.3). Catalysed by dihydroorotase: pyrC_1 (ERS451415_00610), pyrC_2 (ERS451415_00794).
4. (S)-Dihydroorotate => Orotate. (S)-Dihydroorotate + Quinone <=> Orotate + Hydroquinone (R01868, EC 1.3.5.2). Catalysed by dihydroorotate dehydrogenase: pyrD (ERS451415_01041).
5. Orotate + 5-Phospho-alpha-D-ribose 1-diphosphate => Orotidine 5'-phosphate. Orotidine 5'-phosphate + Diphosphate <=> Orotate + 5-Phospho-alpha-D-ribose 1-diphosphate (R01870, EC 2.4.2.10). Catalysed by orotate phosphoribosyltransferase: pyrE (ERS451415_05923).
6. Orotidine 5'-phosphate => UMP. Orotidine 5'-phosphate <=> UMP + CO2 (R00965, EC 4.1.1.23). Catalysed by orotidine-5'-phosphate decarboxylase: ERS451415_05321.

[Thiamine biosynthesis, prokaryotes, AIR (+ DXP/tyrosine) => TMP/TPP (module M00127, partly present)]
1. Sulfur-carrier protein => Adenylyl-[sulfur-carrier protein]. Reaction R07459. No gene is listed for this step.
2. Adenylyl-[sulfur-carrier protein] => Thiocarboxy-[sulfur-carrier protein]. Reaction R07461. No gene is listed for this step.
3. New starting compound: L-Tyrosine => Iminoglycine. Reaction R10246. No gene is listed for this step.
4. 1-Deoxy-D-xylulose 5-phosphate + Iminoglycine + Thiocarboxy-[sulfur-carrier protein] => 2-[(2R,5Z)-2-Carboxy-4-methylthiazol-5(2H)-ylidene]ethyl phosphate. 1-Deoxy-D-xylulose 5-phosphate + Iminoglycine + Thiocarboxy-[sulfur-carrier protein] <=> 2-[(2R,5Z)-2-Carboxy-4-methylthiazol-5(2H)-ylidene]ethyl phosphate + Sulfur-carrier protein + 2 H2O (R10247, EC 2.8.1.10). Catalysed by thiazole synthase: thiG (ERS451415_00506).
5. 2-[(2R,5Z)-2-Carboxy-4-methylthiazol-5(2H)-ylidene]ethyl phosphate => 2-(2-Carboxy-4-methylthiazol-5-yl)ethyl phosphate. Reaction R09977. No gene is listed for this step.
6. New starting compound: Aminoimidazole ribotide => 4-Amino-2-methyl-5-(phosphooxymethyl)pyrimidine. Aminoimidazole ribotide + S-Adenosyl-L-methionine <=> 4-Amino-2-methyl-5-(phosphooxymethyl)pyrimidine + 5'-Deoxyadenosine + L-Methionine + Formate + CO (R03472, EC 4.1.99.17). Catalysed by phosphomethylpyrimidine synthase: thiC (ERS451415_05833).
7. 4-Amino-2-methyl-5-(phosphooxymethyl)pyrimidine => 4-Amino-5-hydroxymethyl-2-methylpyrimidine diphosphate. ATP + 4-Amino-2-methyl-5-(phosphooxymethyl)pyrimidine <=> ADP + 4-Amino-5-hydroxymethyl-2-methylpyrimidine diphosphate (R04509, EC 2.7.4.7). Catalysed by hydroxymethylpyrimidine/phosphomethylpyrimidine kinase: thiD_1 (ERS451415_00505), thiD_2 (ERS451415_00605).
8. 4-Amino-5-hydroxymethyl-2-methylpyrimidine diphosphate + 2-(2-Carboxy-4-methylthiazol-5-yl)ethyl phosphate => Thiamin monophosphate. 4-Amino-5-hydroxymethyl-2-methylpyrimidine diphosphate + 2-(2-Carboxy-4-methylthiazol-5-yl)ethyl phosphate <=> Thiamin monophosphate + Diphosphate + CO2 (R10712, EC 2.5.1.3). Catalysed by thiamine-phosphate pyrophosphorylase: thiE (ERS451415_00604).
9. Thiamin monophosphate => Thiamin diphosphate. ATP + Thiamin monophosphate <=> ADP + Thiamin diphosphate (R00617, EC 2.7.4.16). Catalysed by thiamine-monophosphate kinase: thiL (ERS451415_05324).

[Pyridoxal phosphate biosynthesis, erythrose-4P => pyridoxal-P (module M00124, partly present)]
1. D-Erythrose 4-phosphate <=> 4-Phospho-D-erythronate. Reaction R01825. No gene is listed for this step.
2. 4-Phospho-D-erythronate <=> 2-Oxo-3-hydroxy-4-phosphobutanoate. Reaction R04210. No gene is listed for this step.
3. 2-Oxo-3-hydroxy-4-phosphobutanoate <=> O-Phospho-4-hydroxy-L-threonine. O-Phospho-4-hydroxy-L-threonine + 2-Oxoglutarate <=> 2-Oxo-3-hydroxy-4-phosphobutanoate + L-Glutamate (R05085, EC 2.6.1.52). Catalysed by phosphoserine aminotransferase: serC (ERS451415_01605).
4. O-Phospho-4-hydroxy-L-threonine => 2-Amino-3-oxo-4-phosphonooxybutyrate. O-Phospho-4-hydroxy-L-threonine + NAD+ <=> 2-Amino-3-oxo-4-phosphonooxybutyrate + NADH + H+ (R05681, EC 1.1.1.262). Catalysed by 4-hydroxythreonine-4-phosphate dehydrogenase: pdxA2_1 (ERS451415_01721), pdxA2_2 (ERS451415_02538), pdxA2_4 (ERS451415_04607).
5. 2-Amino-3-oxo-4-phosphonooxybutyrate => 3-Amino-2-oxopropyl phosphate. 2-Amino-3-oxo-4-phosphonooxybutyrate <=> 3-Amino-2-oxopropyl phosphate + CO2 (R07406, EC 1.1.1.262). Catalysed by 4-hydroxythreonine-4-phosphate dehydrogenase: pdxA2_1, pdxA2_2, pdxA2_4.
6. 3-Amino-2-oxopropyl phosphate => Pyridoxine phosphate. 3-Amino-2-oxopropyl phosphate + 1-Deoxy-D-xylulose 5-phosphate <=> Pyridoxine phosphate + Orthophosphate + 2 H2O (R05838, EC 2.6.99.2). Catalysed by pyridoxine 5-phosphate synthase: pdxJ (ERS451415_04636).
7. Pyridoxine phosphate => Pyridoxal phosphate. Pyridoxine phosphate + Oxygen <=> Hydrogen peroxide + Pyridoxal phosphate (R00278, EC 1.4.3.5). Catalysed by pyridoxamine 5'-phosphate oxidase: pdxH (ERS451415_00937).

[C1-unit interconversion, prokaryotes (module M00140, partly present)]
1. Tetrahydrofolate => 5,10-Methylenetetrahydrofolate. 5,10-Methylenetetrahydrofolate + Glycine + H2O <=> Tetrahydrofolate + L-Serine (R00945, EC 2.1.2.1). Catalysed by glycine hydroxymethyltransferase: glyA2 (ERS451415_00682).
2. 5,10-Methylenetetrahydrofolate <=> 5,10-Methenyltetrahydrofolate. 5,10-Methylenetetrahydrofolate + NADP+ <=> 5,10-Methenyltetrahydrofolate + NADPH (R01220, EC 1.5.1.5). Catalysed by methylenetetrahydrofolate dehydrogenase (NADP+) / methenyltetrahydrofolate cyclohydrolase: folD (ERS451415_02397).
3. 5,10-Methenyltetrahydrofolate <=> 10-Formyltetrahydrofolate. 5,10-Methenyltetrahydrofolate + H2O <=> 10-Formyltetrahydrofolate + H+ (R01655, EC 3.5.4.9). Catalysed by methylenetetrahydrofolate dehydrogenase (NADP+) / methenyltetrahydrofolate cyclohydrolase: folD.
4. 10-Formyltetrahydrofolate => Tetrahydrofolate. Reaction R00943. No gene is listed for this step.

[Further reactions]
Demethylmenaquinol => Menaquinol. Demethylmenaquinol + S-Adenosyl-L-methionine <=> Menaquinol + S-Adenosyl-L-homocysteine (R09736, EC 2.1.1.163). Catalysed by demethylmenaquinone methyltransferase / 2-methoxy-6-polyprenyl-1,4-benzoquinol methylase: ubiE.
Cob(II)yrinate a,c diamide => Adenosyl cobyrinate a,c diamide. 2 ATP + 2 Cob(II)yrinate a,c diamide + [Reduced NADPH---hemoprotein reductase] <=> 2 Triphosphate + 2 Adenosyl cobyrinate a,c diamide + [Oxidized NADPH---hemoprotein reductase] (R12184, EC 2.5.1.17). Catalysed by cob(I)alamin adenosyltransferase: yvqK (ERS451415_06005).
Coproporphyrin III => Fe-coproporphyrin III. Fe-coproporphyrin III + 2 H+ <=> Coproporphyrin III + Fe2+ (R11329, EC 4.99.1.9). Catalysed by protoporphyrin/coproporphyrin ferrochelatase: hemH.
D-Glucose 1-phosphate => UDP-glucose. UTP + D-Glucose 1-phosphate <=> Diphosphate + UDP-glucose (R00289, EC 2.7.7.9). Catalysed by UTP--glucose-1-phosphate uridylyltransferase: gtaB_1 (ERS451415_01022), gtaB_2 (ERS451415_01330).
UDP-glucose => UDP-glucuronate. UDP-glucose + H2O + 2 NAD+ <=> UDP-glucuronate + 2 NADH + 2 H+ (R00286, EC 1.1.1.22). Catalysed by UDPglucose 6-dehydrogenase: tuaD_1 (ERS451415_00244).
L-Gulonate => L-Gulono-1,4-lactone. L-Gulono-1,4-lactone + H2O <=> L-Gulonate (R02933, EC 3.1.1.17). Catalysed by gluconolactonase: gnl_1 (ERS451415_02950), ERS451415_04009.
3-Aminopropanal => beta-Alanine. 3-Aminopropanal + NAD+ + H2O <=> beta-Alanine + NADH + H+ (R00904, EC 1.2.1.3). Catalysed by aldehyde dehydrogenase (NAD+): puuC_2 (ERS451415_02338).
8-Amino-7-(carboxyamino)nonanoate => Dethiobiotin. 8-Amino-7-(carboxyamino)nonanoate + ATP <=> Dethiobiotin + ADP + Orthophosphate (R12934, EC 6.3.3.3). Catalysed by dethiobiotin synthetase: bioD.
Chorismate => 4-Amino-4-deoxychorismate. Chorismate + L-Glutamine <=> 4-Amino-4-deoxychorismate + L-Glutamate (R01716, EC 2.6.1.85). Catalysed by para-aminobenzoate synthetase component I: pabB (ERS451415_00960).
4-Amino-4-deoxychorismate => 4-Aminobenzoate. 4-Amino-4-deoxychorismate <=> 4-Aminobenzoate + Pyruvate (R05553, EC 4.1.3.38). Catalysed by 4-amino-4-deoxychorismate lyase: ilvE_1 (ERS451415_00959).
Phylloquinone => Phylloquinol. Phylloquinone + NADH + H+ <=> Phylloquinol + NAD+ (R03816, EC 1.6.5.2). Catalysed by NAD(P)H dehydrogenase (quinone): kefF (ERS451415_03662).
Heme => Heme O. Heme + H2O + trans,trans-Farnesyl diphosphate <=> Heme O + Diphosphate (R07411, EC 2.5.1.141). Catalysed by heme o synthase: ctaB (ERS451415_00237).
Heme O => Heme A. Heme O + H2O + 2 Acceptor <=> Heme A + 2 Reduced acceptor (R07412, EC 1.17.99.9). Catalysed by heme a synthase: ctaA (ERS451415_00236).
GTP => 7,8-Dihydroneopterin 3'-triphosphate. GTP + H2O <=> 7,8-Dihydroneopterin 3'-triphosphate + Formate (R00424, EC 3.5.4.16). Catalysed by GTP cyclohydrolase IA: folE (ERS451415_03109); GTP cyclohydrolase IB: folE2 (ERS451415_01712).
7,8-Dihydroneopterin 3'-triphosphate => 6-Pyruvoyltetrahydropterin. 7,8-Dihydroneopterin 3'-triphosphate <=> 6-Pyruvoyltetrahydropterin + Triphosphate (R04286, EC 4.2.3.12). Catalysed by 6-pyruvoyltetrahydropterin/6-carboxytetrahydropterin synthase: ERS451415_03136.
4-Methyl-5-(2-phosphooxyethyl)thiazole + 4-Amino-5-hydroxymethyl-2-methylpyrimidine diphosphate => Thiamin monophosphate. 4-Amino-5-hydroxymethyl-2-methylpyrimidine diphosphate + 4-Methyl-5-(2-phosphooxyethyl)thiazole <=> Diphosphate + Thiamin monophosphate (R03223, EC 2.5.1.3). Catalysed by thiamine-phosphate pyrophosphorylase: thiE.
Menaquinone => Menaquinol. Menaquinone + H+ + NADH <=> Menaquinol + NAD+ (R02964, EC 1.6.5.2). Catalysed by NAD(P)H dehydrogenase (quinone): kefF.
NAD+ => NADP+. ATP + NAD+ <=> ADP + NADP+ (R00104, EC 2.7.1.23). Catalysed by NAD+ kinase: ppnK (ERS451415_01206).
Dihydrofolate <=> Folate. Dihydrofolate + NAD+ <=> Folate + NADH + H+ (R02235, EC 1.5.1.3). Catalysed by dihydrofolate reductase: dhfrIII.
Folate => Tetrahydrofolate. Tetrahydrofolate + 2 NAD+ <=> Folate + 2 NADH + 2 H+ (R00937, EC 1.5.1.3). Catalysed by dihydrofolate reductase: dhfrIII.
Tetrahydrofolate <=> THF-L-glutamate. ATP + Tetrahydrofolate + L-Glutamate <=> ADP + Orthophosphate + THF-L-glutamate (R00942, EC 6.3.2.17). Catalysed by dihydrofolate synthase / folylpolyglutamate synthase: folC.
Folate => Tetrahydrofolate. Tetrahydrofolate + 2 NADP+ <=> Folate + 2 NADPH + 2 H+ (R00940, EC 1.5.1.3). Catalysed by dihydrofolate reductase: dhfrIII.
Dihydrofolate <=> Folate. Dihydrofolate + NADP+ <=> Folate + NADPH + H+ (R02236, EC 1.5.1.3). Catalysed by dihydrofolate reductase: dhfrIII.
Thiamine => 5-(2-Hydroxyethyl)-4-methylthiazole + 4-Amino-5-hydroxymethyl-2-methylpyrimidine. Thiamine + H2O <=> 4-Amino-5-hydroxymethyl-2-methylpyrimidine + 5-(2-Hydroxyethyl)-4-methylthiazole + H+ (R02133, EC 3.5.99.2). Catalysed by thiaminase (transcriptional activator TenA): tenA (ERS451415_05958).
4-Amino-5-hydroxymethyl-2-methylpyrimidine => 4-Amino-2-methyl-5-(phosphooxymethyl)pyrimidine. ATP + 4-Amino-5-hydroxymethyl-2-methylpyrimidine <=> ADP + 4-Amino-2-methyl-5-(phosphooxymethyl)pyrimidine (R03471, EC 2.7.1.49). Catalysed by hydroxymethylpyrimidine/phosphomethylpyrimidine kinase: thiD_1, thiD_2.
5-(2-Hydroxyethyl)-4-methylthiazole => 4-Methyl-5-(2-phosphooxyethyl)thiazole. ATP + 5-(2-Hydroxyethyl)-4-methylthiazole <=> ADP + 4-Methyl-5-(2-phosphooxyethyl)thiazole (R04448, EC 2.7.1.50). Catalysed by hydroxyethylthiazole kinase: thiM (ERS451415_03699).
Enzyme N6-(dihydrolipoyl)lysine <=> Enzyme N6-(lipoyl)lysine. Enzyme N6-(dihydrolipoyl)lysine + NAD+ <=> Enzyme N6-(lipoyl)lysine + NADH + H+ (R07618, EC 1.8.1.4). Catalysed by dihydrolipoyl dehydrogenase: lpd_1 (ERS451415_01546), lpdV (ERS451415_02355), lpdA (ERS451415_02402), pdhD (ERS451415_02635), lpd_2 (ERS451415_05627).
Pyridoxal <=> Pyridoxal phosphate. ATP + Pyridoxal <=> ADP + Pyridoxal phosphate (R00174, EC 2.7.1.35). Catalysed by pyridoxine kinase: pdxK (ERS451415_04124).
L-Methionine => S-Adenosyl-L-methionine. Orthophosphate + Diphosphate + S-Adenosyl-L-methionine <=> ATP + L-Methionine + H2O (R00177, EC 2.5.1.6). Catalysed by S-adenosylmethionine synthetase: metK (ERS451415_05987).
Nicotinate => Nicotinate D-ribonucleotide. Nicotinate D-ribonucleotide + Diphosphate + ADP + Orthophosphate <=> Nicotinate + 5-Phospho-alpha-D-ribose 1-diphosphate + ATP + H2O + H+ (R01724, EC 6.3.4.21). Catalysed by nicotinate phosphoribosyltransferase: pncB2 (ERS451415_01428).
Cob(I)alamin => Cobamide coenzyme. ATP + Cob(I)alamin <=> Triphosphate + Cobamide coenzyme (R01492, EC 2.5.1.17). Catalysed by cob(I)alamin adenosyltransferase: yvqK.
Pyridoxine <=> Pyridoxine phosphate. ATP + Pyridoxine <=> ADP + Pyridoxine phosphate (R01909, EC 2.7.1.35). Catalysed by pyridoxine kinase: pdxK.
3-(4-Hydroxyphenyl)pyruvate => Homogentisate. 3-(4-Hydroxyphenyl)pyruvate + Oxygen <=> Homogentisate + CO2 (R02521, EC 1.13.11.27). Catalysed by 4-hydroxyphenylpyruvate dioxygenase: hpd (ERS451415_00785).
L-Cysteine => [Enzyme]-S-sulfanylcysteine. [Enzyme]-cysteine + L-Cysteine <=> [Enzyme]-S-sulfanylcysteine + L-Alanine (R07460, EC 2.8.1.7). Catalysed by cysteine desulfurase: iscS_1 (ERS451415_03739), iscS_2 (ERS451415_04762).
Octanoic acid => [Lipoyl-carrier protein E2]-N6-octanoyl-L-lysine. ATP + Octanoic acid + Lipoyl-carrier protein E2 <=> [Lipoyl-carrier protein E2]-N6-octanoyl-L-lysine + AMP + Diphosphate (R12429, EC 6.3.1.20). Catalysed by lipoate---protein ligase: lplA (ERS451415_02527).
7,8-Dihydrobiopterin => Tetrahydrobiopterin. Tetrahydrobiopterin + NADP+ <=> 7,8-Dihydrobiopterin + NADPH + H+ (R11765, EC 1.5.1.3). Catalysed by dihydrofolate reductase: dhfrIII.
THF-polyglutamate <=> THF-polyglutamate. ATP + THF-polyglutamate(n) + L-Glutamate <=> ADP + Orthophosphate + THF-polyglutamate(n+1) (R04241, EC 6.3.2.17). Catalysed by dihydrofolate synthase / folylpolyglutamate synthase: folC.

[Other genes on the map]
ERS451415_03051: Putative lipid carrier protein [K24843]

[Modules complete in this genome]
Adenine ribonucleotide biosynthesis, IMP => ADP,ATP (M00049)
Pyrimidine ribonucleotide biosynthesis, UMP => UDP/UTP,CDP/CTP (M00052)
NAD biosynthesis, aspartate => quinolinate => NAD (M00115)
Ubiquinone biosynthesis, prokaryotes, chorismate (+ polyprenyl-PP) => ubiquinol (M00117)
Glutathione biosynthesis, glutamate => glutathione (M00118)
Pantothenate biosynthesis, valine/L-aspartate => pantothenate (M00119)
Coenzyme A biosynthesis, pantothenate => CoA (M00120)
Heme biosynthesis, plants and bacteria, glutamate => heme (M00121)
Biotin biosynthesis, pimeloyl-ACP/CoA => biotin (M00123)
Pimeloyl-ACP biosynthesis, BioC-BioH pathway, malonyl-ACP => pimeloyl-ACP (M00572)
Siroheme biosynthesis, glutamyl-tRNA => siroheme (M00846)
Lipoic acid biosynthesis, plants and bacteria, octanoyl-ACP => dihydrolipoyl-E2/H (M00881)
Molybdenum cofactor biosynthesis, GTP => molybdenum cofactor (M00880)
Ubiquinone biosynthesis, O2-independent, prokaryotes, chorismate (+ polyprenyl-PP) => ubiquinol (M00989)
